Pathway: Biosynthesis of secondary metabolites - Oleiphilus messinensis (part 3 of 3)
KEGG pathway ome01110
Organism: Oleiphilus messinensis (Prokaryotes > Bacteria > other Gammaproteobacteria > Oleiphilus)
Derived from the reference map by orthology, which does not show that the pathway is active here.

Further reactions
- Phosphatidate <=> CDP-diacylglycerol. CTP + Phosphatidate <=> Diphosphate + CDP-diacylglycerol (R01799, EC 2.7.7.41). Catalysed by phosphatidate cytidylyltransferase: OLMES_1975.
- Phosphatidate <=> 1-Acyl-sn-glycerol 3-phosphate. Phosphatidate + CoA <=> 1-Acyl-sn-glycerol 3-phosphate + Acyl-CoA (R02241, EC 2.3.1.51). Catalysed by 1-acyl-sn-glycerol-3-phosphate acyltransferase: OLMES_0026, OLMES_2596, OLMES_5429; TAG lipase / steryl ester hydrolase / phospholipase A2 / LPA acyltransferase: OLMES_3325, OLMES_3852.
- Links Triacylglycerol and 1,2-Diacyl-sn-glycerol. Triacylglycerol + CoA <=> 1,2-Diacyl-sn-glycerol + Acyl-CoA (R02251, EC 2.3.1.20). Catalysed by wax synthase / diacylglycerol O-acyltransferase: OLMES_0305, OLMES_0813, OLMES_1010, OLMES_1321, OLMES_5295.
- Phosphatidylcholine <=> (9Z,12Z,15Z)-Octadecatrienoic acid. Phosphatidylcholine + H2O <=> 1-Acyl-sn-glycero-3-phosphocholine + (9Z,12Z,15Z)-Octadecatrienoic acid (R07859, EC 3.1.1.4). Catalysed by phospholipase A1/A2: OLMES_3812; TAG lipase / steryl ester hydrolase / phospholipase A2 / LPA acyltransferase: OLMES_3325, OLMES_3852.
- Phosphatidylcholine <=> (9Z,12Z,15Z)-Octadecatrienoic acid. Phosphatidylcholine + H2O <=> 2-Acyl-sn-glycero-3-phosphocholine + (9Z,12Z,15Z)-Octadecatrienoic acid (R07860, EC 3.1.1.32). Catalysed by phospholipase A1/A2: OLMES_3812.
- ADP <=> ATP. ATP + NDP <=> ADP + Nucleoside triphosphate (R00331, EC 2.7.4.6). Catalysed by nucleoside-diphosphate kinase: OLMES_2483.
- L-Glutamate 5-semialdehyde <=> L-Glutamyl 5-phosphate. L-Glutamate 5-semialdehyde + Orthophosphate + NADP+ <=> L-Glutamyl 5-phosphate + NADPH + H+ (R03313, EC 1.2.1.41). Catalysed by glutamate-5-semialdehyde dehydrogenase: OLMES_4142.
- N-Acetyl-L-glutamate 5-semialdehyde <=> N-Acetyl-L-glutamate 5-phosphate. N-Acetyl-L-glutamate 5-semialdehyde + Orthophosphate + NADP+ <=> N-Acetyl-L-glutamate 5-phosphate + NADPH + H+ (R03443, EC 1.2.1.38). Catalysed by N-acetyl-gamma-glutamyl-phosphate reductase: OLMES_4737.
- L-Ornithine <=> Putrescine. L-Ornithine <=> Putrescine + CO2 (R00670, EC 4.1.1.17). Catalysed by ornithine decarboxylase: OLMES_2808.
- S-Adenosylmethioninamine + Putrescine <=> Spermidine. S-Adenosylmethioninamine + Putrescine <=> 5'-Methylthioadenosine + Spermidine (R01920, EC 2.5.1.16). Catalysed by spermidine synthase: OLMES_0898.
- sn-Glycerol 3-phosphate <=> Glycerone phosphate. sn-Glycerol 3-phosphate + NAD+ <=> Glycerone phosphate + NADH + H+ (R00842, EC 1.1.1.94). Catalysed by glycerol-3-phosphate dehydrogenase (NAD(P)+): OLMES_2892.
- sn-Glycerol 3-phosphate <=> Glycerone phosphate. sn-Glycerol 3-phosphate + NADP+ <=> Glycerone phosphate + NADPH + H+ (R00844, EC 1.1.1.94). Catalysed by glycerol-3-phosphate dehydrogenase (NAD(P)+): OLMES_2892.
- sn-Glycerol 3-phosphate <=> Glycerone phosphate. sn-Glycerol 3-phosphate + FAD <=> Glycerone phosphate + FADH2 (R00848, EC 1.1.5.3). Catalysed by glycerol-3-phosphate dehydrogenase: OLMES_1207, OLMES_3735.
- sn-Glycerol 3-phosphate <=> 1-Acyl-sn-glycerol 3-phosphate. sn-Glycerol 3-phosphate + Acyl-CoA <=> 1-Acyl-sn-glycerol 3-phosphate + CoA (R00851, EC 2.3.1.15). Catalysed by glycerol-3-phosphate O-acyltransferase: OLMES_4415.
- sn-Glycerol 3-phosphate <=> 1-Acyl-sn-glycerol 3-phosphate. Acyl phosphate + sn-Glycerol 3-phosphate <=> 1-Acyl-sn-glycerol 3-phosphate + Orthophosphate (R12241, EC 2.3.1.275). Catalysed by acyl phosphate:glycerol-3-phosphate acyltransferase: OLMES_4608.
- D-Ribulose 5-phosphate <=> D-Xylulose 5-phosphate (R01529, EC 5.1.3.1). Catalysed by ribulose-phosphate 3-epimerase: OLMES_4530.
- 2-Polyprenyl-6-methoxyphenol <=> 2-Polyprenyl-6-methoxy-1,4-benzoquinone. 2-Polyprenyl-6-methoxyphenol + Oxygen <=> 2-Polyprenyl-6-methoxy-1,4-benzoquinone + H2O (R08773, EC 1.14.13.-). Catalysed by 2-octaprenyl-6-methoxyphenol hydroxylase: OLMES_0994.
- 2-Polyprenyl-6-methoxy-1,4-benzoquinone <=> 2-Polyprenyl-3-methyl-6-methoxy-1,4-benzoquinone. 2-Polyprenyl-6-methoxy-1,4-benzoquinone + S-Adenosyl-L-methionine <=> 2-Polyprenyl-3-methyl-6-methoxy-1,4-benzoquinone + S-Adenosyl-L-homocysteine (R08774). Catalysed by demethylmenaquinone methyltransferase / 2-methoxy-6-polyprenyl-1,4-benzoquinol methylase: OLMES_1004.
- 2-Polyprenyl-3-methyl-6-methoxy-1,4-benzoquinone <=> 2-Polyprenyl-3-methyl-5-hydroxy-6-methoxy-1,4-benzoquinone. 2-Polyprenyl-3-methyl-6-methoxy-1,4-benzoquinone + Reduced acceptor + Oxygen <=> 2-Polyprenyl-3-methyl-5-hydroxy-6-methoxy-1,4-benzoquinone + Acceptor + H2O (R08775, EC 1.14.13.-). Catalysed by 3-demethoxyubiquinol 3-hydroxylase: OLMES_4779.
- D-Fructose 6-phosphate <=> D-Fructose 1,6-bisphosphate. ATP + D-Fructose 6-phosphate <=> ADP + D-Fructose 1,6-bisphosphate (R00756, EC 2.7.1.11). Catalysed by ATP-dependent phosphofructokinase / diphosphate-dependent phosphofructokinase: OLMES_4094.
- D-Fructose 1,6-bisphosphate <=> Glycerone phosphate + D-Glyceraldehyde 3-phosphate (R01068, EC 4.1.2.13). Catalysed by fructose-bisphosphate aldolase, class II: OLMES_1720.
- D-Glyceraldehyde 3-phosphate <=> Glycerone phosphate (R01015, EC 5.3.1.1). Catalysed by triosephosphate isomerase (TIM): OLMES_1495.
- D-Glyceraldehyde 3-phosphate <=> 3-Phospho-D-glyceroyl phosphate. D-Glyceraldehyde 3-phosphate + Orthophosphate + NAD+ <=> 3-Phospho-D-glyceroyl phosphate + NADH + H+ (R01061, EC 1.2.1.12). Catalysed by glyceraldehyde 3-phosphate dehydrogenase (phosphorylating): OLMES_0551, OLMES_2604.
- D-Glyceraldehyde 3-phosphate + D-Fructose 6-phosphate <=> D-Erythrose 4-phosphate + D-Xylulose 5-phosphate. D-Fructose 6-phosphate + D-Glyceraldehyde 3-phosphate <=> D-Erythrose 4-phosphate + D-Xylulose 5-phosphate (R01067, EC 2.2.1.1). Catalysed by transketolase: OLMES_1717, OLMES_5573, OLMES_5574.
- D-Glyceraldehyde 3-phosphate + Sedoheptulose 7-phosphate <=> D-Xylulose 5-phosphate + D-Ribose 5-phosphate. Sedoheptulose 7-phosphate + D-Glyceraldehyde 3-phosphate <=> D-Ribose 5-phosphate + D-Xylulose 5-phosphate (R01641, EC 2.2.1.1). Catalysed by transketolase: OLMES_1717, OLMES_5573, OLMES_5574.
- D-Ribose 5-phosphate <=> 5-Phospho-alpha-D-ribose 1-diphosphate. ATP + D-Ribose 5-phosphate <=> AMP + 5-Phospho-alpha-D-ribose 1-diphosphate (R01049, EC 2.7.6.1). Catalysed by ribose-phosphate pyrophosphokinase: OLMES_1180, OLMES_1409.
- D-Ribose 5-phosphate <=> D-Ribulose 5-phosphate (R01056, EC 5.3.1.6). Catalysed by ribose 5-phosphate isomerase A: OLMES_0985.
- D-Glyceraldehyde 3-phosphate + Sedoheptulose 7-phosphate <=> D-Erythrose 4-phosphate + D-Fructose 6-phosphate. Sedoheptulose 7-phosphate + D-Glyceraldehyde 3-phosphate <=> D-Erythrose 4-phosphate + D-Fructose 6-phosphate (R08575, EC 2.2.1.2). Catalysed by transaldolase: OLMES_2617.
- D-Fructose 6-phosphate <=> D-Fructose 1,6-bisphosphate. D-Fructose 1,6-bisphosphate + H2O <=> D-Fructose 6-phosphate + Orthophosphate (R00762, EC 3.1.3.11). Catalysed by fructose-1,6-bisphosphatase I: OLMES_4226.
- D-Fructose 6-phosphate <=> D-Fructose 1,6-bisphosphate. Diphosphate + D-Fructose 6-phosphate <=> Orthophosphate + D-Fructose 1,6-bisphosphate (R00764, EC 2.7.1.90). Catalysed by ATP-dependent phosphofructokinase / diphosphate-dependent phosphofructokinase: OLMES_4094.
- 2-Oxoadipate <=> Glutaryl-CoA. 2-Oxoadipate + CoA + NAD+ <=> Glutaryl-CoA + CO2 + NADH + H+ (R01933, EC 1.2.1.-). Catalysed by dihydrolipoyl dehydrogenase: OLMES_3432; 2-oxoglutarate dehydrogenase E2 component (dihydrolipoamide succinyltransferase): OLMES_3433.
- Indole <=> L-Tryptophan. L-Serine + Indole <=> L-Tryptophan + H2O (R00674, EC 4.2.1.20). Catalysed by tryptophan synthase alpha chain: OLMES_3272, OLMES_3810; tryptophan synthase beta chain: OLMES_3273, OLMES_3809.
- S-Adenosyl-L-methionine <=> S-Adenosylmethioninamine. S-Adenosyl-L-methionine + H+ <=> S-Adenosylmethioninamine + CO2 (R00178, EC 4.1.1.50). Catalysed by S-adenosylmethionine decarboxylase: OLMES_4557.
- Urea <=> Urea-1-carboxylate. ATP + Urea + HCO3- <=> ADP + Orthophosphate + Urea-1-carboxylate (R00774, EC 6.3.4.6). Catalysed by urea/guanidine carboxylase: OLMES_4470.
- Urea-1-carboxylate <=> CO2. Urea-1-carboxylate + H2O <=> 2 CO2 + 2 Ammonia (R00005, EC 3.5.1.54). Catalysed by allophanate hydrolase: OLMES_4471.
- L-Arginine <=> Agmatine. L-Arginine <=> Agmatine + CO2 (R00566, EC 4.1.1.19). Catalysed by arginine decarboxylase: OLMES_0533, OLMES_0897.
- Agmatine <=> N-Carbamoylputrescine. Agmatine + H2O <=> N-Carbamoylputrescine + Ammonia (R01416, EC 3.5.3.12). Catalysed by agmatine deiminase: OLMES_4591.
- Agmatine <=> N1-[(S)-3-amino-3-carboxypropyl]agmatine. N1-[(S)-3-amino-3-carboxypropyl]agmatine + NADP+ + H2O <=> Agmatine + L-Aspartate 4-semialdehyde + NADPH + H+ (R13291, EC 1.5.1.55). Catalysed by carboxyaminopropylagmatine dehydrogenase: OLMES_0534.
- Prephenate <=> 3-(4-Hydroxyphenyl)pyruvate. Prephenate + NAD+ <=> 3-(4-Hydroxyphenyl)pyruvate + CO2 + NADH + H+ (R01728, EC 1.3.1.12). Catalysed by cyclohexadieny/prephenate dehydrogenase / 3-phosphoshikimate 1-carboxyvinyltransferase: OLMES_3472.
- Isocitrate <=> Oxalosuccinate. Isocitrate + NADP+ <=> Oxalosuccinate + NADPH + H+ (R01899, EC 1.1.1.42). Catalysed by isocitrate dehydrogenase: OLMES_2059, OLMES_5514.
- Oxalosuccinate <=> 2-Oxoglutarate. Oxalosuccinate <=> 2-Oxoglutarate + CO2 (R00268, EC 1.1.1.42). Catalysed by isocitrate dehydrogenase: OLMES_2059, OLMES_5514.
- (S)-Malate <=> Oxaloacetate. (S)-Malate + Quinone <=> Oxaloacetate + Hydroquinone (R00361, EC 1.1.5.4). Catalysed by malate dehydrogenase (quinone): OLMES_2653, OLMES_4453.
- (S)-Malate <=> Fumarate. (S)-Malate <=> Fumarate + H2O (R01082, EC 4.2.1.2). Catalysed by fumarate hydratase, class I: OLMES_3479; fumarate hydratase, class II: OLMES_5191.
- D-Glucose 1-phosphate <=> alpha-D-Glucose 6-phosphate (R00959, EC 5.4.2.2). Catalysed by phosphomannomutase / phosphoglucomutase: OLMES_4566.
- alpha-D-Glucose 6-phosphate <=> beta-D-Glucose 6-phosphate (R02739, EC 5.1.3.15, 5.3.1.9). Catalysed by glucose-6-phosphate 1-epimerase: OLMES_1385; glucose-6-phosphate isomerase: OLMES_4605.
- beta-D-Glucose 6-phosphate <=> D-Glucono-1,5-lactone 6-phosphate. beta-D-Glucose 6-phosphate + NADP+ <=> D-Glucono-1,5-lactone 6-phosphate + NADPH + H+ (R02736, EC 1.1.1.363, 1.1.1.49). Catalysed by glucose-6-phosphate 1-dehydrogenase: OLMES_5129.
- D-Glucono-1,5-lactone 6-phosphate <=> 6-Phospho-D-gluconate. D-Glucono-1,5-lactone 6-phosphate + H2O <=> 6-Phospho-D-gluconate (R02035, EC 3.1.1.31). Catalysed by 6-phosphogluconolactonase: OLMES_5128.
- beta-D-Glucose 6-phosphate <=> D-Glucono-1,5-lactone 6-phosphate. beta-D-Glucose 6-phosphate + NAD+ <=> D-Glucono-1,5-lactone 6-phosphate + NADH + H+ (R10907, EC 1.1.1.363). Catalysed by glucose-6-phosphate 1-dehydrogenase: OLMES_5129.
- alpha-D-Glucose 6-phosphate <=> beta-D-Fructose 6-phosphate (R02740, EC 5.3.1.9). Catalysed by glucose-6-phosphate isomerase: OLMES_4605.
- alpha-D-Glucose 6-phosphate <=> D-Fructose 6-phosphate (R13199, EC 5.3.1.9). Catalysed by glucose-6-phosphate isomerase: OLMES_4605.
- D-Glucose 1-phosphate <=> D-Glucose 6-phosphate (R08639, EC 5.4.2.2). Catalysed by phosphomannomutase / phosphoglucomutase: OLMES_4566.
- D-Glucose 6-phosphate <=> D-Fructose 6-phosphate (R00771, EC 5.3.1.9). Catalysed by glucose-6-phosphate isomerase: OLMES_4605.
- 1D-myo-Inositol 3-phosphate <=> myo-Inositol. 1D-myo-Inositol 3-phosphate + H2O <=> myo-Inositol + Orthophosphate (R01187, EC 3.1.3.25). Catalysed by myo-inositol-1(or 4)-monophosphatase: OLMES_2478, OLMES_4516.
- L-Homoserine <=> O-Succinyl-L-homoserine. Succinyl-CoA + L-Homoserine <=> CoA + O-Succinyl-L-homoserine (R01777, EC 2.3.1.46). Catalysed by homoserine O-acetyltransferase/O-succinyltransferase: OLMES_0947.
- Succinate <=> Succinyl-CoA. ATP + Succinate + CoA <=> ADP + Orthophosphate + Succinyl-CoA (R00405, EC 6.2.1.5). Catalysed by succinyl-CoA synthetase alpha subunit: OLMES_3430; succinyl-CoA synthetase beta subunit: OLMES_3431.
- Succinate <=> Fumarate. Quinone + Succinate <=> Hydroquinone + Fumarate (R02164, EC 1.3.5.1). Catalysed by succinate dehydrogenase flavoprotein subunit: OLMES_3436; succinate dehydrogenase iron-sulfur subunit: OLMES_3435; succinate dehydrogenase cytochrome b subunit: OLMES_3438; succinate dehydrogenase membrane anchor subunit: OLMES_3437.
- L-Threonine <=> 2-Oxobutanoate. L-Threonine <=> 2-Oxobutanoate + Ammonia (R00996, EC 4.3.1.19). Catalysed by threonine dehydratase: ilvA, OLMES_1115, OLMES_1129.
- beta-Citronellol <=> (R)-(+)-Citronellal. beta-Citronellol + NAD+ <=> (R)-(+)-Citronellal + NADH + H+ (R10125, EC 1.1.1.-). Catalysed by citronellol/citronellal dehydrogenase: OLMES_1770; citronellol/citronellal dehydrogenase: OLMES_1765.
- Penicillin <=> 6-Aminopenicillanate. Penicillin + H2O <=> Carboxylate + 6-Aminopenicillanate (R02170, EC 3.5.1.11). Catalysed by penicillin G amidase: OLMES_1654, OLMES_5176.
- Fe-coproporphyrin III <=> Coproporphyrin III. Fe-coproporphyrin III + 2 H+ <=> Coproporphyrin III + Fe2+ (R11329, EC 4.99.1.9). Catalysed by protoporphyrin/coproporphyrin ferrochelatase: hemH.
- Aminofructose 6-phosphate <=> Iminoerythrose 4-phosphate. Aminofructose 6-phosphate + D-Ribose 5-phosphate <=> Iminoerythrose 4-phosphate + Sedoheptulose 7-phosphate (R06590, EC 2.2.1.1). Catalysed by transketolase: OLMES_1717, OLMES_5573, OLMES_5574.
- AMP <=> ADP. ATP + AMP <=> 2 ADP (R00127, EC 2.7.4.3). Catalysed by adenylate kinase: OLMES_4420.
- IMP <=> 1-(5'-Phosphoribosyl)-5-formamido-4-imidazolecarboxamide. IMP + H2O <=> 1-(5'-Phosphoribosyl)-5-formamido-4-imidazolecarboxamide (R01127, EC 3.5.4.10). Catalysed by phosphoribosylaminoimidazolecarboxamide formyltransferase / IMP cyclohydrolase: OLMES_0973.
- IMP <=> Xanthosine 5'-phosphate. IMP + NAD+ + H2O <=> Xanthosine 5'-phosphate + NADH + H+ (R01130, EC 1.1.1.205). Catalysed by IMP dehydrogenase: OLMES_2542.
- Xanthosine 5'-phosphate <=> Xanthine. Xanthosine 5'-phosphate + Diphosphate <=> Xanthine + 5-Phospho-alpha-D-ribose 1-diphosphate (R02142, EC 2.4.2.8). Catalysed by hypoxanthine phosphoribosyltransferase: OLMES_4766.
- Xanthosine 5'-phosphate <=> Xanthosine. Xanthosine 5'-phosphate + H2O <=> Xanthosine + Orthophosphate (R02719, EC 3.1.3.5). Catalysed by 5'-nucleotidase: OLMES_4016; 5'/3'-nucleotidase: OLMES_3640; 5'-nucleotidase / UDP-sugar diphosphatase: OLMES_4929.
- Xanthosine <=> Xanthine. Xanthosine + Orthophosphate <=> Xanthine + alpha-D-Ribose 1-phosphate (R02297, EC 2.4.2.1). Catalysed by purine/pyrimidine-nucleoside phosphorylase: OLMES_0603.
- L-Asparagine <=> L-Aspartate. L-Asparagine + H2O <=> L-Aspartate + Ammonia (R00485, EC 3.5.1.1). Catalysed by L-asparaginase: OLMES_2053.
- Sulfate <=> Adenylyl sulfate. ATP + Sulfate <=> Diphosphate + Adenylyl sulfate (R00529, EC 2.7.7.4). Catalysed by sulfate adenylyltransferase subunit 1: OLMES_1871; sulfate adenylyltransferase subunit 2: OLMES_1872.
- L-Asparagine <=> L-Aspartate. ATP + L-Aspartate + L-Glutamine + H2O <=> AMP + Diphosphate + L-Asparagine + L-Glutamate (R00578, EC 6.3.5.4). Catalysed by asparagine synthase (glutamine-hydrolysing): OLMES_0273, OLMES_1170, OLMES_2095, OLMES_2096, OLMES_2116, OLMES_3685, OLMES_5173, OLMES_5526, OLMES_5527.
- N-Acetylornithine <=> L-Ornithine. N-Acetylornithine + H2O <=> Acetate + L-Ornithine (R00669, EC 3.5.1.16). Catalysed by acetylornithine deacetylase: OLMES_4562.
- Ethanol <=> Acetaldehyde. Ethanol + NAD+ <=> Acetaldehyde + NADH + H+ (R00754, EC 1.1.1.1). Catalysed by S-(hydroxymethyl)glutathione dehydrogenase / alcohol dehydrogenase: OLMES_0642, OLMES_2776; acetaldehyde dehydrogenase / alcohol dehydrogenase: OLMES_4058.
- 5-Phosphoribosylamine <=> 5-Phospho-alpha-D-ribose 1-diphosphate. 5-Phosphoribosylamine + Diphosphate + L-Glutamate <=> L-Glutamine + 5-Phospho-alpha-D-ribose 1-diphosphate + H2O (R01072, EC 2.4.2.14). Catalysed by amidophosphoribosyltransferase: OLMES_3268.
- L-Leucine <=> 4-Methyl-2-oxopentanoate. L-Leucine + H2O + NAD+ <=> 4-Methyl-2-oxopentanoate + Ammonia + NADH + H+ (R01088, EC 1.4.1.9). Catalysed by leucine dehydrogenase: OLMES_0859.
- L-Leucine <=> 4-Methyl-2-oxopentanoate. L-Leucine + 2-Oxoglutarate <=> 4-Methyl-2-oxopentanoate + L-Glutamate (R01090, EC 2.6.1.42). Catalysed by branched-chain amino acid aminotransferase: OLMES_0747, OLMES_1049.
- Butanoyl-CoA <=> Crotonoyl-CoA. Butanoyl-CoA + FAD <=> FADH2 + Crotonoyl-CoA (R01175, EC 1.3.8.7). Catalysed by acyl-CoA dehydrogenase: OLMES_0983, OLMES_4304, OLMES_4396, OLMES_5123.
- Apo-[acyl-carrier protein] <=> Acyl-carrier protein. CoA + Apo-[acyl-carrier protein] <=> Adenosine 3',5'-bisphosphate + Acyl-carrier protein (R01625, EC 2.7.8.7). Catalysed by enterobactin synthetase component D / holo-[acyl-carrier protein] synthase: OLMES_2730.
- (S)-3-Hydroxybutanoyl-CoA <=> Acetoacetyl-CoA. (S)-3-Hydroxybutanoyl-CoA + NAD+ <=> Acetoacetyl-CoA + NADH + H+ (R01975, EC 1.1.1.35). Catalysed by 3-hydroxyacyl-CoA dehydrogenase / enoyl-CoA hydratase / 3-hydroxybutyryl-CoA epimerase: OLMES_2467, OLMES_3516, OLMES_5091; 3-hydroxyacyl-CoA dehydrogenase / enoyl-CoA hydratase / 3-hydroxybutyryl-CoA epimerase / enoyl-CoA isomerase: OLMES_2513.
- N-Acetylornithine <=> N-Acetyl-L-glutamate 5-semialdehyde. N-Acetylornithine + 2-Oxoglutarate <=> N-Acetyl-L-glutamate 5-semialdehyde + L-Glutamate (R02283, EC 2.6.1.11). Catalysed by acetylornithine/N-succinyldiaminopimelate aminotransferase: OLMES_1211.
- Long-chain acyl-CoA <=> Long-chain alcohol. Long-chain acyl-CoA + 2 NADPH + 2 H+ <=> Long-chain alcohol + 2 NADP+ + CoA (R10104, EC 1.2.1.84). Catalysed by alcohol-forming fatty acyl-CoA reductase: OLMES_4402; alcohol-forming fatty acyl-CoA reductase: OLMES_2399.
- Long-chain alcohol <=> Wax ester. Long-chain acyl-CoA + Long-chain alcohol <=> CoA + Wax ester (R13459, EC 2.3.1.75). Catalysed by wax synthase / diacylglycerol O-acyltransferase: OLMES_0305, OLMES_0813, OLMES_1010, OLMES_1321, OLMES_5295.
- (S)-3-Hydroxybutanoyl-CoA <=> Crotonoyl-CoA. (S)-3-Hydroxybutanoyl-CoA <=> Crotonoyl-CoA + H2O (R03026, EC 4.2.1.17). Catalysed by 3-hydroxyacyl-CoA dehydrogenase / enoyl-CoA hydratase / 3-hydroxybutyryl-CoA epimerase: OLMES_2467, OLMES_3516, OLMES_5091; 3-hydroxyacyl-CoA dehydrogenase / enoyl-CoA hydratase / 3-hydroxybutyryl-CoA epimerase / enoyl-CoA isomerase: OLMES_2513.
- (S)-2-Methylbutanoyl-CoA <=> 2-Methylbut-2-enoyl-CoA. (S)-2-Methylbutanoyl-CoA + Acceptor <=> 2-Methylbut-2-enoyl-CoA + Reduced acceptor (R03172, EC 1.3.8.7). Catalysed by acyl-CoA dehydrogenase: OLMES_0983, OLMES_4304, OLMES_4396, OLMES_5123.
- Links (S)-2-Methylbutanoyl-CoA and CoA. (S)-2-Methylbutanoyl-CoA + Enzyme N6-(dihydrolipoyl)lysine <=> CoA + [Dihydrolipoyllysine-residue (2-methylpropanoyl)transferase] S-(2-methylbutanoyl)dihydrolipoyllysine (R03174, EC 2.3.1.168). Catalysed by 2-oxoisovalerate dehydrogenase E2 component (dihydrolipoyl transacylase): OLMES_0856.
- 5-Phosphoribosylamine <=> 5'-Phosphoribosylglycinamide. ATP + 5-Phosphoribosylamine + Glycine <=> ADP + Orthophosphate + 5'-Phosphoribosylglycinamide (R04144, EC 6.3.4.13). Catalysed by phosphoribosylamine---glycine ligase: OLMES_0972.
- 5'-Phosphoribosylglycinamide <=> 5'-Phosphoribosyl-N-formylglycinamide. 10-Formyltetrahydrofolate + 5'-Phosphoribosylglycinamide <=> Tetrahydrofolate + 5'-Phosphoribosyl-N-formylglycinamide (R04325, EC 2.1.2.2). Catalysed by phosphoribosylglycinamide formyltransferase 1: OLMES_3620.
- 5'-Phosphoribosyl-N-formylglycinamide <=> 2-(Formamido)-N1-(5'-phosphoribosyl)acetamidine. ATP + 5'-Phosphoribosyl-N-formylglycinamide + L-Glutamine + H2O <=> ADP + Orthophosphate + 2-(Formamido)-N1-(5'-phosphoribosyl)acetamidine + L-Glutamate (R04463, EC 6.3.5.3). Catalysed by phosphoribosylformylglycinamidine synthase: OLMES_3510.
- 2-(Formamido)-N1-(5'-phosphoribosyl)acetamidine <=> Aminoimidazole ribotide. ATP + 2-(Formamido)-N1-(5'-phosphoribosyl)acetamidine <=> ADP + Orthophosphate + Aminoimidazole ribotide (R04208, EC 6.3.3.1). Catalysed by phosphoribosylformylglycinamidine cyclo-ligase: OLMES_3619.
- Aminoimidazole ribotide <=> 5-Carboxyamino-1-(5-phospho-D-ribosyl)imidazole. ATP + Aminoimidazole ribotide + HCO3- <=> ADP + Orthophosphate + 5-Carboxyamino-1-(5-phospho-D-ribosyl)imidazole (R07404, EC 6.3.4.18). Catalysed by 5-(carboxyamino)imidazole ribonucleotide synthase: OLMES_4288.
- 5-Carboxyamino-1-(5-phospho-D-ribosyl)imidazole <=> 1-(5-Phospho-D-ribosyl)-5-amino-4-imidazolecarboxylate (R07405, EC 5.4.99.18). Catalysed by 5-(carboxyamino)imidazole ribonucleotide mutase: OLMES_4287.
- 1-(5-Phospho-D-ribosyl)-5-amino-4-imidazolecarboxylate <=> 1-(5'-Phosphoribosyl)-5-amino-4-(N-succinocarboxamide)-imidazole. ATP + 1-(5-Phospho-D-ribosyl)-5-amino-4-imidazolecarboxylate + L-Aspartate <=> ADP + Orthophosphate + 1-(5'-Phosphoribosyl)-5-amino-4-(N-succinocarboxamide)-imidazole (R04591, EC 6.3.2.6). Catalysed by phosphoribosylaminoimidazole-succinocarboxamide synthase: OLMES_2573.
- 1-(5'-Phosphoribosyl)-5-amino-4-(N-succinocarboxamide)-imidazole <=> 1-(5'-Phosphoribosyl)-5-amino-4-imidazolecarboxamide. 1-(5'-Phosphoribosyl)-5-amino-4-(N-succinocarboxamide)-imidazole <=> Fumarate + 1-(5'-Phosphoribosyl)-5-amino-4-imidazolecarboxamide (R04559, EC 4.3.2.2). Catalysed by adenylosuccinate lyase: OLMES_2054.
- 1-(5'-Phosphoribosyl)-5-amino-4-imidazolecarboxamide <=> 1-(5'-Phosphoribosyl)-5-formamido-4-imidazolecarboxamide. 10-Formyltetrahydrofolate + 1-(5'-Phosphoribosyl)-5-amino-4-imidazolecarboxamide <=> Tetrahydrofolate + 1-(5'-Phosphoribosyl)-5-formamido-4-imidazolecarboxamide (R04560, EC 2.1.2.3). Catalysed by phosphoribosylaminoimidazolecarboxamide formyltransferase / IMP cyclohydrolase: OLMES_0973.
- 5'-Phosphoribosylglycinamide <=> 5'-Phosphoribosyl-N-formylglycinamide. Formate + ATP + 5'-Phosphoribosylglycinamide <=> ADP + Orthophosphate + 5'-Phosphoribosyl-N-formylglycinamide (R06974, EC 6.3.1.21). Catalysed by phosphoribosylglycinamide formyltransferase 2: OLMES_3504.
- (2S,3S)-3-Hydroxy-2-methylbutanoyl-CoA <=> 2-Methylacetoacetyl-CoA. (2S,3S)-3-Hydroxy-2-methylbutanoyl-CoA + NAD+ <=> 2-Methylacetoacetyl-CoA + NADH + H+ (R04203, EC 1.1.1.35). Catalysed by 3-hydroxyacyl-CoA dehydrogenase / enoyl-CoA hydratase / 3-hydroxybutyryl-CoA epimerase: OLMES_2467, OLMES_3516, OLMES_5091; 3-hydroxyacyl-CoA dehydrogenase / enoyl-CoA hydratase / 3-hydroxybutyryl-CoA epimerase / enoyl-CoA isomerase: OLMES_2513.
- (2S,3S)-3-Hydroxy-2-methylbutanoyl-CoA <=> 2-Methylbut-2-enoyl-CoA. (2S,3S)-3-Hydroxy-2-methylbutanoyl-CoA <=> 2-Methylbut-2-enoyl-CoA + H2O (R04204, EC 4.2.1.17). Catalysed by 3-hydroxyacyl-CoA dehydrogenase / enoyl-CoA hydratase / 3-hydroxybutyryl-CoA epimerase: OLMES_2467, OLMES_3516, OLMES_5091; 3-hydroxyacyl-CoA dehydrogenase / enoyl-CoA hydratase / 3-hydroxybutyryl-CoA epimerase / enoyl-CoA isomerase: OLMES_2513.
- 2-Octaprenyl-6-methoxy-1,4-benzoquinone <=> 2-Octaprenyl-3-methyl-6-methoxy-1,4-benzoquinone. 2-Octaprenyl-6-methoxy-1,4-benzoquinone + S-Adenosyl-L-methionine <=> 2-Octaprenyl-3-methyl-6-methoxy-1,4-benzoquinone + S-Adenosyl-L-homocysteine (R04990). Catalysed by demethylmenaquinone methyltransferase / 2-methoxy-6-polyprenyl-1,4-benzoquinol methylase: OLMES_1004.
- 2-Octaprenyl-3-methyl-5-hydroxy-6-methoxy-1,4-benzoquinone <=> Ubiquinone-8. 2-Octaprenyl-3-methyl-5-hydroxy-6-methoxy-1,4-benzoquinone + S-Adenosyl-L-methionine <=> Ubiquinone-8 + S-Adenosyl-L-homocysteine (R05614, EC 2.1.1.64). Catalysed by 2-polyprenyl-6-hydroxyphenyl methylase / 3-demethylubiquinone-9 3-methyltransferase: OLMES_3167.
- UDP-glucose <=> D-Glucose 1-phosphate. UTP + D-Glucose 1-phosphate <=> Diphosphate + UDP-glucose (R00289, EC 2.7.7.9). Catalysed by UTP--glucose-1-phosphate uridylyltransferase: OLMES_2943.
- D-Fructose <=> D-Fructose 6-phosphate. ATP + D-Fructose <=> ADP + D-Fructose 6-phosphate (R00760, EC 2.7.1.4). Catalysed by fructokinase: OLMES_3602.
- Sucrose <=> D-Fructose. Sucrose + H2O <=> D-Fructose + D-Glucose (R00801, EC 3.2.1.20). Catalysed by alpha-glucosidase: OLMES_5480.
- (S)-3-Methyl-2-oxopentanoic acid + Enzyme N6-(lipoyl)lysine <=> [Dihydrolipoyllysine-residue (2-methylpropanoyl)transferase] S-(2-methylbutanoyl)dihydrolipoyllysine + CO2 (R04225, EC 1.2.4.4). Catalysed by 2-oxoisovalerate dehydrogenase E1 component subunit alpha: OLMES_0858; 2-oxoisovalerate dehydrogenase E1 component subunit beta: OLMES_0857.
- Enzyme N6-(dihydrolipoyl)lysine + NAD+ <=> Enzyme N6-(lipoyl)lysine + NADH + H+ (R07618, EC 1.8.1.4). Catalysed by dihydrolipoyl dehydrogenase: OLMES_3432.

Other genes on the map
- OLMES_5062: thiosulfate sulfurtransferase [K02439; EC 2.8.1.1]
- OLMES_2222: fatty acid/phospholipid synthesis protein [K03621; EC 2.3.1.274]
- OLMES_4590: N-carbamoylputrescine amidase [K12251; EC 3.5.1.53]
- OLMES_1174: hypothetical protein [K21162]

Modules complete in this genome
- Valine/isoleucine biosynthesis, pyruvate => valine / 2-oxobutanoate => isoleucine (M00019)
- Cysteine biosynthesis, serine => cysteine (M00021)
- Shikimate pathway, phosphoenolpyruvate + erythrose-4P => chorismate (M00022)
- Tryptophan biosynthesis, chorismate => tryptophan (M00023)
- Riboflavin biosynthesis, plants and bacteria, GTP => riboflavin/FMN/FAD (M00125)
- Histidine biosynthesis, PRPP => histidine (M00026)
- Glyoxylate cycle (M00012)
- Ubiquinone biosynthesis, prokaryotes, chorismate (+ polyprenyl-PP) => ubiquinol (M00117)
- Threonine biosynthesis, aspartate => homoserine => threonine (M00018)
- Heme biosynthesis, plants and bacteria, glutamate => heme (M00121)
- Leucine biosynthesis, 2-oxoisovalerate => 2-oxoisocaproate (M00432)
- Siroheme biosynthesis, glutamyl-tRNA => siroheme (M00846)
- dTDP-L-Rha biosynthesis, Glc-1P => dTDP-L-Rha (M00793)
